# Biotin metabolism - Chlamydia muridarum Nigg 2 MCR
KEGG pathway cmn00780
Organism: Chlamydia muridarum Nigg 2 MCR (Prokaryotes > Bacteria > Chlamydiota > Chlamydia)
Projected from a reference pathway through KEGG orthologs, so not all of it need apply to this organism.
Class: Metabolism > Metabolism of cofactors and vitamins

Pimeloyl-ACP biosynthesis, BioC-BioH pathway, malonyl-ACP => pimeloyl-ACP (module M00572, partly present):
Step 1: Malonyl-[acyl-carrier protein] => Malonyl-[acp] methyl ester. Reaction R09543. No gene is listed for this step.
Step 2: Malonyl-[acp] methyl ester => 3-Ketoglutaryl-[acp] methyl ester. Malonyl-[acp] methyl ester + Malonyl-[acyl-carrier protein] <=> 3-Ketoglutaryl-[acp] methyl ester + CO2 + Acyl-carrier protein (R10115, EC 2.3.1.179). Catalysed by 3-oxoacyl-[acyl-carrier-protein] synthase II: BB17_00825.
Step 3: 3-Ketoglutaryl-[acp] methyl ester => 3-Hydroxyglutaryl-[acp] methyl ester. 3-Ketoglutaryl-[acp] methyl ester + NADPH + H+ <=> 3-Hydroxyglutaryl-[acp] methyl ester + NADP+ (R10116, EC 1.1.1.100). Catalysed by 3-oxoacyl-[acyl-carrier protein] reductase: BB17_02740.
Step 4: 3-Hydroxyglutaryl-[acp] methyl ester => Enoylglutaryl-[acp] methyl ester. 3-Hydroxyglutaryl-[acp] methyl ester <=> Enoylglutaryl-[acp] methyl ester + H2O (R10117, EC 4.2.1.59). Catalysed by 3-hydroxyacyl-[acyl-carrier-protein] dehydratase: BB17_04390.
Step 5: Enoylglutaryl-[acp] methyl ester => Glutaryl-[acp] methyl ester. Enoylglutaryl-[acp] methyl ester + NADPH + H+ <=> Glutaryl-[acp] methyl ester + NADP+ (R10118, EC 1.3.1.10). Catalysed by enoyl-[acyl-carrier protein] reductase I: BB17_02005.
Step 6: Glutaryl-[acp] methyl ester => 3-Ketopimeloyl-[acp] methyl ester. Glutaryl-[acp] methyl ester + Malonyl-[acyl-carrier protein] <=> 3-Ketopimeloyl-[acp] methyl ester + CO2 + Acyl-carrier protein (R10119, EC 2.3.1.179). Catalysed by 3-oxoacyl-[acyl-carrier-protein] synthase II: BB17_00825.
Step 7: 3-Ketopimeloyl-[acp] methyl ester => 3-Hydroxypimeloyl-[acp] methyl ester. 3-Ketopimeloyl-[acp] methyl ester + NADPH + H+ <=> 3-Hydroxypimeloyl-[acp] methyl ester + NADP+ (R10120, EC 1.1.1.100). Catalysed by 3-oxoacyl-[acyl-carrier protein] reductase: BB17_02740.
Step 8: 3-Hydroxypimeloyl-[acp] methyl ester => Enoylpimeloyl-[acp] methyl ester. 3-Hydroxypimeloyl-[acp] methyl ester <=> Enoylpimeloyl-[acp] methyl ester + H2O (R10121, EC 4.2.1.59). Catalysed by 3-hydroxyacyl-[acyl-carrier-protein] dehydratase: BB17_04390.
Step 9: Enoylpimeloyl-[acp] methyl ester => Pimeloyl-[acyl-carrier protein] methyl ester. Enoylpimeloyl-[acp] methyl ester + NADPH + H+ <=> Pimeloyl-[acyl-carrier protein] methyl ester + NADP+ (R10122, EC 1.3.1.10). Catalysed by enoyl-[acyl-carrier protein] reductase I: BB17_02005.
Step 10: Pimeloyl-[acyl-carrier protein] methyl ester => Pimeloyl-[acyl-carrier protein]. Reaction R09725. No gene is listed for this step.

Further reactions:
  Pimeloyl-[acyl-carrier protein] => 8-Amino-7-oxononanoate. Pimeloyl-[acyl-carrier protein] + L-Alanine <=> 8-Amino-7-oxononanoate + Acyl-carrier protein + CO2 (R10124, EC 2.3.1.47). Catalysed by 8-amino-7-oxononanoate synthase: BB17_00865.
  Pimeloyl-CoA => 8-Amino-7-oxononanoate. Pimeloyl-CoA + L-Alanine <=> 8-Amino-7-oxononanoate + CoA + CO2 (R03210, EC 2.3.1.47). Catalysed by 8-amino-7-oxononanoate synthase: BB17_00865.
  Biotin => Biotinyl-5'-AMP. ATP + Biotin <=> Diphosphate + Biotinyl-5'-AMP (R01074, EC 6.3.4.15). Catalysed by BirA family transcriptional regulator, biotin operon repressor / biotin---[acetyl-CoA-carboxylase] ligase: BB17_00540.
  Biotinyl-5'-AMP => Holo-[carboxylase]. Biotinyl-5'-AMP + Apo-[carboxylase] <=> AMP + Holo-[carboxylase] (R05145, EC 6.3.4.15). Catalysed by BirA family transcriptional regulator, biotin operon repressor / biotin---[acetyl-CoA-carboxylase] ligase: BB17_00540.
